One subsystem of Ochrobactrum_A_rhizosphaerae_MAG_03_testmultiplegenomes (TheMEMOLab/SalmonMicrobialGenomeAtlas_SMGA), a genome-scale metabolic model of an organism or community that the file does not name: 5 reactions and 5 genes.
The model file names no subsystems; reactions are grouped by the subsystem or pathway that their identifiers have in BiGG, VMH, KEGG or MetaCyc, so a group may be only a fragment of its pathway.

reaction | equation | compartment | EC | gene rule | PMID
ATP molybdopterin adenylyltransferase | ATP + M02488 <-> Diphosphate + 5'-O-{[({[(5aR,8R,9aR)-2-amino-4-oxo-6-sulfanyl-7-sulfido-3,5,5a,8,9a,10-hexahydro-4H-pyrano[3,2-g]pteridin-8-yl]methoxy}phosphinato)oxy]phosphinato}adenosine | cytosol | 2.7.7.75 | Ochrobactrum_A_rhizosphaerae_MAG_03__testmultiplegenomes.RAST.CDS.2472 | -
adenylyl molybdopterin molybdate molybdate transferase AMP forming | H+ + 5'-O-{[({[(5aR,8R,9aR)-2-amino-4-oxo-6-sulfanyl-7-sulfido-3,5,5a,8,9a,10-hexahydro-4H-pyrano[3,2-g]pteridin-8-yl]methoxy}phosphinato)oxy]phosphinato}adenosine + Molybdate -> H2O + AMP + Mo-molybdopterin | cytosol | 2.10.1.1 | Ochrobactrum_A_rhizosphaerae_MAG_03__testmultiplegenomes.RAST.CDS.566 | -
thiocarboxylated molybdopterin synthase cyclic pyranopterin monophosphate sulfurtransferase | M02488 + 2 cpd27484 -> H2O + 8-amino-2,12,12-trihydroxy-4,4a,5a,6,9,10,11,11a,12,12a-decahydro-[1,3,2]dioxaphosphinino[4',5':5,6]pyrano[3,2-g]pteridine 2-oxide + 2 Thiocarboxylated-MPT-synthases | cytosol | 2.8.1.12 | Ochrobactrum_A_rhizosphaerae_MAG_03__testmultiplegenomes.RAST.CDS.2358 | -
R_rxn45996 | H2O + (8S)-3',8-cyclo-7,8-dihydroguanosine 5'-triphosphate <-> Diphosphate + 8-amino-2,12,12-trihydroxy-4,4a,5a,6,9,10,11,11a,12,12a-decahydro-[1,3,2]dioxaphosphinino[4',5':5,6]pyrano[3,2-g]pteridine 2-oxide | cytosol | 4.6.1.17 | Ochrobactrum_A_rhizosphaerae_MAG_03__testmultiplegenomes.RAST.CDS.565 | -
R_rxn45425 | S-Adenosyl-L-methionine + GTP + A(H2) <-> H+ + L-Methionine + 5'-Deoxyadenosine + an oxidized electron carrier + (8S)-3',8-cyclo-7,8-dihydroguanosine 5'-triphosphate | cytosol | 4.1.99.22 | Ochrobactrum_A_rhizosphaerae_MAG_03__testmultiplegenomes.RAST.CDS.928 | -

Subsystem: molybdenum cofactor biosynthesis